One subsystem of model_tgondii_dss (BioSystemsUM/merlinv4_paper), a genome-scale metabolic model of Toxoplasma gondii ME49: 81 reactions and 88 genes.

- ATP + Octanoic acid + Lipoyl-carrier protein E2 <-> Diphosphate + AMP + [Lipoyl-carrier protein E2]-N6-octanoyl-L-lysine in the inside. ATP + Octanoic acid + Lipoyl-carrier protein E2 <=> [Lipoyl-carrier protein E2]-N6-octanoyl-L-lysine + AMP + Diphosphate (EC 6.3.1.20), encoded by TGME49_271820.
- Lipoyl-carrier protein E2 + Octanoyl-[acp] <-> Acyl-carrier protein + [Lipoyl-carrier protein E2]-N6-octanoyl-L-lysine in the inside. Octanoyl-[acp] + Lipoyl-carrier protein E2 <=> [Lipoyl-carrier protein E2]-N6-octanoyl-L-lysine + Acyl-carrier protein (EC 2.3.1.181), encoded by TGME49_315640.
- Glycine cleavage system H + Octanoyl-[acp] <-> Acyl-carrier protein + [Glycine cleavage system H]-N6-octanoyl-L-lysine in the inside. Octanoyl-[acp] + Glycine cleavage system H <=> [Glycine cleavage system H]-N6-octanoyl-L-lysine + Acyl-carrier protein (EC 2.3.1.181), encoded by TGME49_315640.
- Pimeloyl-[acyl-carrier protein] + L-Alanine <-> Acyl-carrier protein + 8-Amino-7-oxononanoate + CO2 in the inside. Pimeloyl-[acyl-carrier protein] + L-Alanine <=> 8-Amino-7-oxononanoate + Acyl-carrier protein + CO2 (EC 2.3.1.47), encoded by TGME49_290980 or TGME49_290970.
- Malonyl-[acyl-carrier protein] + Glutaryl-[acp] methyl ester <-> 3-Ketopimeloyl-[acp] methyl ester + Acyl-carrier protein + CO2 in the inside. Glutaryl-[acp] methyl ester + Malonyl-[acyl-carrier protein] <=> 3-Ketopimeloyl-[acp] methyl ester + CO2 + Acyl-carrier protein (EC 2.3.1.179, 2.3.1.41), encoded by TGME49_293590.
- Malonyl-[acp] methyl ester + Malonyl-[acyl-carrier protein] <-> Acyl-carrier protein + 3-Ketoglutaryl-[acp] methyl ester + CO2 in the inside. Malonyl-[acp] methyl ester + Malonyl-[acyl-carrier protein] <=> 3-Ketoglutaryl-[acp] methyl ester + CO2 + Acyl-carrier protein (EC 2.3.1.179, 2.3.1.41), encoded by TGME49_293590.
- H+ + 3-Ketoglutaryl-[acp] methyl ester + NADPH <-> NADP+ + 3-Hydroxyglutaryl-[acp] methyl ester in the inside. 3-Ketoglutaryl-[acp] methyl ester + NADPH + H+ <=> 3-Hydroxyglutaryl-[acp] methyl ester + NADP+ (EC 1.1.1.100), encoded by TGME49_217740.
- 3-Hydroxyglutaryl-[acp] methyl ester <-> H2O + Enoylglutaryl-[acp] methyl ester in the inside. 3-Hydroxyglutaryl-[acp] methyl ester <=> Enoylglutaryl-[acp] methyl ester + H2O (EC 4.2.1.59), encoded by TGME49_321570.
- 3-Ketopimeloyl-[acp] methyl ester + H+ + NADPH <-> NADP+ + 3-Hydroxypimeloyl-[acp] methyl ester in the inside. 3-Ketopimeloyl-[acp] methyl ester + NADPH + H+ <=> 3-Hydroxypimeloyl-[acp] methyl ester + NADP+ (EC 1.1.1.100), encoded by TGME49_217740.
- 3-Hydroxypimeloyl-[acp] methyl ester <-> H2O + Enoylpimeloyl-[acp] methyl ester in the inside. 3-Hydroxypimeloyl-[acp] methyl ester <=> Enoylpimeloyl-[acp] methyl ester + H2O (EC 4.2.1.59), encoded by TGME49_321570.
- 6-Carboxyhexanoyl-CoA + L-Alanine <-> 8-Amino-7-oxononanoate + CO2 + CoA in the inside. 6-Carboxyhexanoyl-CoA + L-Alanine <=> 8-Amino-7-oxononanoate + CoA + CO2 (EC 2.3.1.47), encoded by TGME49_290980 or TGME49_290970.
- 2 Reduced [2Fe-2S] ferredoxin + 8 H+ + 2 S-Adenosyl-L-methionine + [Glycine cleavage system H]-N6-octanoyl-L-lysine + [Fe-S] cluster scaffold protein carrying a [4Fe-4S]2+ cluster <-> [Fe-S] cluster scaffold protein + 2 L-Methionine + 2 Hydrogen sulfide + Dihydrolipoylprotein + 4 Fe2+ + 2 Oxidized [2Fe-2S] ferredoxin + 2 5'-Deoxyadenosine in the inside. [Glycine cleavage system H]-N6-octanoyl-L-lysine + [Fe-S] cluster scaffold protein carrying a [4Fe-4S]2+ cluster + 2 S-Adenosyl-L-methionine + 2 Reduced [2Fe-2S] ferredoxin + 8 H+ <=> Dihydrolipoylprotein + [Fe-S] cluster scaffold protein + 2 Hydrogen sulfide + 4 Fe2+ + 2 L-Methionine + 2 5'-Deoxyadenosine + 2 Oxidized [2Fe-2S] ferredoxin (EC 2.8.1.8), encoded by LIPA [TGME49_226400].
- Diphosphate + S-Adenosyl-L-methionine + Orthophosphate <-> H2O + L-Methionine + ATP in the inside. Orthophosphate + Diphosphate + S-Adenosyl-L-methionine <=> ATP + L-Methionine + H2O (EC 2.5.1.6), encoded by TGME49_240690.
- 2 Reduced [2Fe-2S] ferredoxin + 8 H+ + 2 S-Adenosyl-L-methionine + [Lipoyl-carrier protein E2]-N6-octanoyl-L-lysine + [Fe-S] cluster scaffold protein carrying a [4Fe-4S]2+ cluster <-> [Fe-S] cluster scaffold protein + Enzyme N6-(dihydrolipoyl)lysine + 2 L-Methionine + 2 Hydrogen sulfide + 4 Fe2+ + 2 Oxidized [2Fe-2S] ferredoxin + 2 5'-Deoxyadenosine in the inside. [Lipoyl-carrier protein E2]-N6-octanoyl-L-lysine + [Fe-S] cluster scaffold protein carrying a [4Fe-4S]2+ cluster + 2 S-Adenosyl-L-methionine + 2 Reduced [2Fe-2S] ferredoxin + 8 H+ <=> Enzyme N6-(dihydrolipoyl)lysine + [Fe-S] cluster scaffold protein + 2 Hydrogen sulfide + 4 Fe2+ + 2 L-Methionine + 2 5'-Deoxyadenosine + 2 Oxidized [2Fe-2S] ferredoxin (EC 2.8.1.8), encoded by LIPA [TGME49_226400].
- Protoporphyrin + Fe2+ <-> Heme + 2 H+ in the inside. Protoporphyrin + Fe2+ <=> Heme + 2 H+ (EC 4.99.1.1), encoded by TGME49_258650.
- H2O + Heme + trans,trans-Farnesyl diphosphate <-> Diphosphate + Heme O in the inside. Heme + H2O + trans,trans-Farnesyl diphosphate <=> Heme O + Diphosphate (EC 2.5.1.141), encoded by TGME49_206310.
- NADP+ + 5,10-Methylenetetrahydrofolate <-> 5,10-Methenyltetrahydrofolate + NADPH in the inside. 5,10-Methylenetetrahydrofolate + NADP+ <=> 5,10-Methenyltetrahydrofolate + NADPH (EC 1.5.1.5), encoded by TGME49_257625.
- H2O + Nicotinamide <-> Nicotinate + Ammonia in the inside. Nicotinamide + H2O <=> Nicotinate + Ammonia (EC 3.5.1.19), encoded by TGME49_281990.
- Diphosphate + ADP + Orthophosphate + Nicotinate D-ribonucleotide <-> H2O + H+ + Nicotinate + ATP + 5-Phospho-alpha-D-ribose 1-diphosphate in the inside. Nicotinate D-ribonucleotide + Diphosphate + ADP + Orthophosphate <=> Nicotinate + 5-Phospho-alpha-D-ribose 1-diphosphate + ATP + H2O + H+ (EC 6.3.4.21), encoded by TGME49_208530.
- Diphosphate + Orotidine 5'-phosphate <-> Orotate + 5-Phospho-alpha-D-ribose 1-diphosphate in the inside. Orotidine 5'-phosphate + Diphosphate <=> Orotate + 5-Phospho-alpha-D-ribose 1-diphosphate (EC 2.4.2.10), encoded by TGME49_259660.
- 2-Oxoglutarate + L-Valine <-> L-Glutamate + 3-Methyl-2-oxobutanoic acid in the inside. L-Valine + 2-Oxoglutarate <=> 3-Methyl-2-oxobutanoic acid + L-Glutamate (EC 2.6.1.42, 2.6.1.6), encoded by TGME49_297850.
- H2O + UTP + ATP + L-Glutamine <-> L-Glutamate + ADP + Orthophosphate + CTP in the inside. ATP + UTP + L-Glutamine + H2O <=> ADP + Orthophosphate + CTP + L-Glutamate (EC 6.3.4.2), encoded by TGME49_299210.
- L-Glutamate + ATP + Dihydropteroate <-> ADP + Dihydrofolate + Orthophosphate in the inside. ATP + Dihydropteroate + L-Glutamate <=> ADP + Orthophosphate + Dihydrofolate (EC 6.3.2.17, 6.3.2.12), encoded by TGME49_271350.
- O-Phospho-4-hydroxy-L-threonine + 2-Oxoglutarate <-> L-Glutamate + 2-Oxo-3-hydroxy-4-phosphobutanoate in the inside. O-Phospho-4-hydroxy-L-threonine + 2-Oxoglutarate <=> 2-Oxo-3-hydroxy-4-phosphobutanoate + L-Glutamate (EC 2.6.1.52), encoded by TGME49_218780.
- L-Glutamate + ATP + L-Cysteine <-> ADP + gamma-L-Glutamyl-L-cysteine + Orthophosphate in the inside. ATP + L-Glutamate + L-Cysteine <=> ADP + Orthophosphate + gamma-L-Glutamyl-L-cysteine (EC 6.3.2.2), encoded by TGME49_232590.
- Glycine + gamma-L-Glutamyl-L-cysteine + ATP <-> ADP + Orthophosphate + Glutathione in the inside. ATP + gamma-L-Glutamyl-L-cysteine + Glycine <=> ADP + Orthophosphate + Glutathione (EC 6.3.2.3), encoded by TGME49_226800.
- Chorismate + L-Glutamine <-> L-Glutamate + 4-Amino-4-deoxychorismate in the inside. Chorismate + L-Glutamine <=> 4-Amino-4-deoxychorismate + L-Glutamate (EC 2.6.1.85), encoded by TGME49_202920.
- L-Glutamate + ATP + tRNA(Glu) <-> Diphosphate + L-Glutamyl-tRNA(Glu) + AMP in the inside. tRNA(Glu) + L-Glutamate + ATP <=> L-Glutamyl-tRNA(Glu) + Diphosphate + AMP (EC 6.1.1.17, 6.1.1.24), encoded by TGME49_241870 or TGME49_263870.
- H2O + THF-polyglutamate <-> L-Glutamate + Tetrahydrofolate in the inside. THF-polyglutamate + (n-1) H2O <=> Tetrahydrofolate + (n-1) L-Glutamate (EC 3.4.19.9), encoded by TGME49_243350.
- H2O + ATP + Deamino-NAD+ + L-Glutamine <-> Diphosphate + L-Glutamate + AMP + NAD+ in the inside. ATP + Deamino-NAD+ + L-Glutamine + H2O <=> AMP + Diphosphate + NAD+ + L-Glutamate (EC 6.3.5.1), encoded by TGME49_269800.
- D-Ribose 5-phosphate + L-Glutamine + D-Glyceraldehyde 3-phosphate <-> 3 H2O + L-Glutamate + Pyridoxal phosphate + Orthophosphate in the inside. D-Ribose 5-phosphate + D-Glyceraldehyde 3-phosphate + L-Glutamine <=> Pyridoxal phosphate + L-Glutamate + 3 H2O + Orthophosphate (EC 4.3.3.6), encoded by TGME49_237140 or TGME49_281490.
- ATP + Pyridoxal <-> ADP + Pyridoxal phosphate in the inside. ATP + Pyridoxal <=> ADP + Pyridoxal phosphate (EC 2.7.1.35), encoded by TGME49_297080.
- H2O + 3-Methyl-2-oxobutanoic acid + 5,10-Methylenetetrahydrofolate <-> 2-Dehydropantoate + Tetrahydrofolate in the inside. 5,10-Methylenetetrahydrofolate + 3-Methyl-2-oxobutanoic acid + H2O <=> Tetrahydrofolate + 2-Dehydropantoate (EC 2.1.2.11), encoded by TGME49_257050.
- H2O + Glycine + 5,10-Methylenetetrahydrofolate <-> L-Serine + Tetrahydrofolate in the inside. 5,10-Methylenetetrahydrofolate + Glycine + H2O <=> Tetrahydrofolate + L-Serine (EC 2.1.2.1), encoded by TGME49_234190.
- ATP + CDP <-> ADP + CTP in the inside. ATP + CDP <=> ADP + CTP (EC 2.7.4.6), encoded by TGME49_257740 or TGME49_202210 or TGME49_307603 or TGME49_230460 or TGME49_295350.
- UTP + Ammonia + ATP <-> ADP + Orthophosphate + CTP in the inside. ATP + UTP + Ammonia <=> ADP + Orthophosphate + CTP (EC 6.3.4.2), encoded by TGME49_299210.
- D-4'-Phosphopantothenate + L-Cysteine + CTP <-> Diphosphate + CMP + (R)-4'-Phosphopantothenoyl-L-cysteine in the inside. CTP + D-4'-Phosphopantothenate + L-Cysteine <=> CMP + Diphosphate + (R)-4'-Phosphopantothenoyl-L-cysteine (EC 6.3.2.5), encoded by TGME49_318600.
- (R)-4'-Phosphopantothenoyl-L-cysteine <-> Pantetheine 4'-phosphate + CO2 in the inside. (R)-4'-Phosphopantothenoyl-L-cysteine <=> Pantetheine 4'-phosphate + CO2 (EC 4.1.1.36), encoded by TGME49_242880.
- H2O + 3-Aminopropanal + NAD+ <-> H+ + beta-Alanine + NADH in the inside. 3-Aminopropanal + NAD+ + H2O <=> beta-Alanine + NADH + H+ (EC 1.2.1.19, 1.2.1.5, 1.2.1.3), encoded by TGME49_264000 or TGME49_288450.
- (R)-Pantoate + ATP + beta-Alanine <-> Diphosphate + AMP + Pantothenate in the inside. ATP + (R)-Pantoate + beta-Alanine <=> AMP + Diphosphate + Pantothenate (EC 6.3.2.1), encoded by TGME49_265870.
- L-Cysteine + [Enzyme]-cysteine <-> L-Alanine + [Enzyme]-S-sulfanylcysteine in the inside. [Enzyme]-cysteine + L-Cysteine <=> [Enzyme]-S-sulfanylcysteine + L-Alanine (EC 2.8.1.7), encoded by TGME49_300120 or TGME49_216170 or TGME49_211090 or TGME49_328400.
- Orotidine 5'-phosphate <-> CO2 + UMP in the inside. Orotidine 5'-phosphate <=> UMP + CO2 (EC 4.1.1.23), encoded by TGME49_259690.
- ATP + UMP <-> ADP + UDP in the inside. ATP + UMP <=> ADP + UDP (EC 2.7.4.4, 2.7.4.22, 2.7.4.14), encoded by TGME49_257740.
- Glycine + Succinyl-CoA <-> 5-Aminolevulinate + CO2 + CoA in the inside. Succinyl-CoA + Glycine <=> 5-Aminolevulinate + CoA + CO2 (EC 2.3.1.37), encoded by TGME49_258690.
- 2 5-Aminolevulinate <-> 2 H2O + Porphobilinogen in the inside. 2 5-Aminolevulinate <=> Porphobilinogen + 2 H2O (EC 4.2.1.24), encoded by PBGS [TGME49_253900].
- H2O + 4 Porphobilinogen <-> 4 Ammonia + Hydroxymethylbilane in the inside. 4 Porphobilinogen + H2O <=> Hydroxymethylbilane + 4 Ammonia (EC 2.5.1.61), encoded by TGME49_271420.
- Hydroxymethylbilane <-> H2O + Uroporphyrinogen III in the inside. Hydroxymethylbilane <=> Uroporphyrinogen III + H2O (EC 4.2.1.75), encoded by TGME49_264200.
- Uroporphyrinogen III <-> 4 CO2 + Coproporphyrinogen III in the inside. Uroporphyrinogen III <=> Coproporphyrinogen III + 4 CO2 (EC 4.1.1.37), encoded by TGME49_289940.
- Oxygen + Coproporphyrinogen III <-> 2 H2O + Protoporphyrinogen IX + 2 CO2 in the inside. Coproporphyrinogen III + Oxygen <=> Protoporphyrinogen IX + 2 CO2 + 2 H2O (EC 1.3.3.3), encoded by TGME49_223020.
- 2-Amino-3-oxo-4-phosphonooxybutyrate <-> CO2 + 3-Amino-2-oxopropyl phosphate in the inside. 2-Amino-3-oxo-4-phosphonooxybutyrate <=> 3-Amino-2-oxopropyl phosphate + CO2 (EC 1.1.1.262), no gene assigned.
- 4-Hydroxybenzoate + all-trans-Polyprenyl diphosphate <-> Diphosphate + 4-Hydroxy-3-polyprenylbenzoate in the inside. all-trans-Polyprenyl diphosphate + 4-Hydroxybenzoate <=> 4-Hydroxy-3-polyprenylbenzoate + Diphosphate (EC 2.5.1.39), encoded by TGME49_259130.
- ATP + Molybdopterin <-> Diphosphate + Adenylated molybdopterin in the inside. ATP + Molybdopterin <=> Diphosphate + Adenylated molybdopterin (EC 2.7.7.75), encoded by TGME49_293480.
- ATP + NAD+ <-> ADP + NADP+ in the inside. ATP + NAD+ <=> ADP + NADP+ (EC 2.7.1.23), encoded by TGME49_244700.
- Riboflavin + ATP <-> ADP + FMN in the inside. ATP + Riboflavin <=> ADP + FMN (EC 2.7.1.26), encoded by TGME49_216740.
- ATP + FMN <-> Diphosphate + FAD in the inside. ATP + FMN <=> Diphosphate + FAD (EC 2.7.7.2), encoded by TGME49_214280.
- L-Aspartate + Carbamoyl phosphate <-> N-Carbamoyl-L-aspartate + Orthophosphate in the inside. Carbamoyl phosphate + L-Aspartate <=> Orthophosphate + N-Carbamoyl-L-aspartate (EC 2.1.3.2), encoded by TGME49_215260.
- (S)-Dihydroorotate + H2O <-> N-Carbamoyl-L-aspartate in the inside. (S)-Dihydroorotate + H2O <=> N-Carbamoyl-L-aspartate (EC 3.5.2.3), encoded by TGME49_215260 or TGME49_293610.
- S-Adenosyl-L-methionine + 3-Demethylubiquinol <-> Ubiquinol + S-Adenosyl-L-homocysteine in the inside. S-Adenosyl-L-methionine + 3-Demethylubiquinol <=> S-Adenosyl-L-homocysteine + Ubiquinol (EC 2.1.1.64), encoded by TGME49_266850.
- 2-Methoxy-6-all-trans-polyprenyl-1,4-benzoquinol + S-Adenosyl-L-methionine <-> 6-Methoxy-3-methyl-2-all-trans-polyprenyl-1,4-benzoquinol + S-Adenosyl-L-homocysteine in the inside. S-Adenosyl-L-methionine + 2-Methoxy-6-all-trans-polyprenyl-1,4-benzoquinol <=> S-Adenosyl-L-homocysteine + 6-Methoxy-3-methyl-2-all-trans-polyprenyl-1,4-benzoquinol (EC 2.1.1.201), encoded by TGME49_295690.
- 2-Polyprenyl-6-hydroxyphenol + S-Adenosyl-L-methionine <-> 2-Polyprenyl-6-methoxyphenol + S-Adenosyl-L-homocysteine in the inside. 2-Polyprenyl-6-hydroxyphenol + S-Adenosyl-L-methionine <=> 2-Polyprenyl-6-methoxyphenol + S-Adenosyl-L-homocysteine (EC 2.1.1.222), encoded by TGME49_266850.
- H2O + Thiamin monophosphate <-> Thiamine + Orthophosphate in the inside. Thiamin monophosphate + H2O <=> Thiamine + Orthophosphate (EC 3.1.3.100, 3.1.3.1, 3.1.3.2), encoded by TGME49_297650 or TGME49_228160 or GAP50 [TGME49_219320] or IMC2A [TGME49_228170].
- Thiamine + ATP <-> AMP + Thiamin diphosphate in the inside. ATP + Thiamine <=> AMP + Thiamin diphosphate (EC 2.7.6.2), encoded by TGME49_215250.
- (2R)-3-Sulfolactate + NAD+ <-> H+ + NADH + 3-Sulfopyruvate in the inside. (2R)-3-Sulfolactate + NAD+ <=> 3-Sulfopyruvate + NADH + H+ (EC 1.1.1.37, 1.1.1.337), encoded by MDH [TGME49_318430] or LDH1 [TGME49_232350] or LDH2 [TGME49_291040].
- ATP + Nicotinate D-ribonucleotide <-> Diphosphate + Deamino-NAD+ in the inside. ATP + Nicotinate D-ribonucleotide <=> Diphosphate + Deamino-NAD+ (EC 2.7.7.18, 2.7.7.1), encoded by TGME49_305840.
- Ammonia + ATP + Deamino-NAD+ <-> Diphosphate + AMP + NAD+ in the inside. ATP + Deamino-NAD+ + Ammonia <=> AMP + Diphosphate + NAD+ (EC 6.3.1.5, 6.3.5.1), encoded by TGME49_269800.
- ATP + Pyruvate <-> Phosphoenolpyruvate + ADP in the inside. ATP + Pyruvate <=> ADP + Phosphoenolpyruvate (EC 2.7.1.40), encoded by PYKII [TGME49_299070] or PYKI [TGME49_256760].
- D-Mannose 6-phosphate <-> beta-D-Fructose 6-phosphate in the inside. D-Mannose 6-phosphate <=> beta-D-Fructose 6-phosphate (EC 5.3.1.8), encoded by TGME49_260140.
- D-Mannose 6-phosphate <-> D-Mannose 1-phosphate in the inside. D-Mannose 6-phosphate <=> D-Mannose 1-phosphate (EC 5.4.2.8), encoded by TGME49_239710.
- GTP + D-Mannose 1-phosphate <-> Diphosphate + GDP-mannose in the inside. GTP + D-Mannose 1-phosphate <=> Diphosphate + GDP-mannose (EC 2.7.7.13), encoded by TGME49_257960.
- NAD+ + Retinol <-> H+ + Retinal + NADH in the inside. Retinol + NAD+ <=> Retinal + NADH + H+ (EC 1.1.1.105, 1.1.1.1), encoded by TGME49_311780.
- H2O + GTP <-> 7,8-Dihydroneopterin 3'-triphosphate + Formate in the inside. GTP + H2O <=> 7,8-Dihydroneopterin 3'-triphosphate + Formate (EC 3.5.4.16), encoded by TGME49_253780.
- 7,8-Dihydroneopterin 3'-triphosphate <-> Triphosphate + 6-Pyruvoyltetrahydropterin in the inside. 7,8-Dihydroneopterin 3'-triphosphate <=> 6-Pyruvoyltetrahydropterin + Triphosphate (EC 4.2.3.12), encoded by TGME49_305800.
- Tetrahydrobiopterin + 2 NADP+ <-> 2 H+ + 2 NADPH + 6-Pyruvoyltetrahydropterin in the inside. Tetrahydrobiopterin + 2 NADP+ <=> 6-Pyruvoyltetrahydropterin + 2 NADPH + 2 H+ (EC 1.1.1.153), encoded by TGME49_231920.
- ATP + Pyridoxine <-> ADP + Pyridoxine phosphate in the inside. ATP + Pyridoxine <=> ADP + Pyridoxine phosphate (EC 2.7.1.35), encoded by TGME49_297080.
- ATP + UDP <-> UTP + ADP in the inside. ATP + UDP <=> ADP + UTP (EC 2.7.4.6), encoded by TGME49_269035 or TGME49_202210 or TGME49_295350.
- D-Glucose 1-phosphate + UTP <-> Diphosphate + UDP-glucose in the inside. UTP + D-Glucose 1-phosphate <=> Diphosphate + UDP-glucose (EC 2.7.7.64, 2.7.7.9), encoded by TGME49_218200.
- AMP + ATP <-> 2 ADP in the inside. ATP + AMP <=> 2 ADP (EC 2.7.4.3), encoded by TGME49_258640 or TGME49_224900 or TGME49_233400 or TGME49_288320.
- L-Aspartate + GTP + IMP <-> N6-(1,2-Dicarboxyethyl)-AMP + GDP + Orthophosphate in the inside. GTP + IMP + L-Aspartate <=> GDP + Orthophosphate + N6-(1,2-Dicarboxyethyl)-AMP (EC 6.3.4.4), encoded by TGME49_279450.
- N6-(1,2-Dicarboxyethyl)-AMP <-> AMP + Fumarate in the inside. N6-(1,2-Dicarboxyethyl)-AMP <=> Fumarate + AMP (EC 4.3.2.2), encoded by TGME49_263190.
- Dithiothreitol + 2,3-Epoxymenaquinone <-> H2O + Menaquinone + Oxidized dithiothreitol in the inside. 2,3-Epoxymenaquinone + Dithiothreitol <=> Menaquinone + Oxidized dithiothreitol + H2O (EC 1.17.4.4), encoded by TGME49_249760.
- H2O + Phylloquinone + Oxidized dithiothreitol <-> Dithiothreitol + Vitamin K1 epoxide in the inside. Phylloquinone + Oxidized dithiothreitol + H2O <=> Vitamin K1 epoxide + Dithiothreitol (EC 1.17.4.4), encoded by TGME49_249760.

Subsystem: Biosynthesis of cofactors